Nucleotide Metabolism in Corynebacterium halotolerans 307 CHAL
Subsystem of EMBL GEMs Corynebacterium halotolerans 307 CHAL, a genome-scale metabolic model of Corynebacterium halotolerans 307 CHAL. It holds 3 reactions and 3 genes.
The model file names no subsystems; reactions are grouped by the subsystem or pathway that their identifiers have in BiGG, VMH, KEGG or MetaCyc, so a group may be only a fragment of its pathway.

- AMP + Inorganic triphosphate <-> ADP + Diphosphate in the cytosol. Adenylate kinase (Inorganic triphosphate) (EC 2.7.4.3), encoded by WP_048740111.1.
- ATP + Ammonium + UTP -> ADP + CTP + 2 H+ + Phosphate in the cytosol. CTP synthase  NH3 (EC 6.3.4.2), encoded by WP_048743066.1.
- H+ + H2O + 5-Methylcytosine <-> Ammonium + Thymine in the cytosol. 5-Methylcytosine aminohydrolase (EC 3.5.4.1), encoded by WP_082144538.1.